Glycolysis/gluconeogenesis in Streptococcus sanguinis SK160
Subsystem of AGORA2 Streptococcus sanguinis SK160, a genome-scale metabolic model of Streptococcus sanguinis SK160, version 2.01. It holds 33 reactions and 51 genes.

1. 6-phospho-beta-glucosidase (6PHBG), EC 3.2.1.86
   H2O + Salicin 6-phosphate -> 2-(Hydroxymethyl)phenol + D-Glucose 6-phosphate  (cytosol)
   Genes: WP_002911197.1 or HMPREF9384_RS03190 or WP_023916817.1 or HMPREF9384_RS09035 or HMPREF9384_RS09115

2. alpha-D-Glucose 6-phosphate ketol-isomerase (G6PI), EC 5.3.1.9
   D-Glucose 6-phosphate <-> beta-D-glucose 6-phosphate  (cytosol)
   Genes: HMPREF9384_RS07590 or WP_032913349.1

3. beta-D-Glucose 6-phosphate ketol-isomerase (G6PI3), EC 5.3.1.9
   beta-D-glucose 6-phosphate <-> D-Fructose 6-phosphate  (cytosol)
   Genes: WP_032913349.1 or HMPREF9384_RS07590

4. Phosphofructokinase (PFK), EC 2.7.1.11
   ATP + D-Fructose 6-phosphate -> ADP + D-Fructose 1,6-bisphosphate + H+  (cytosol)
   Genes: 888812.3.1317_22.peg

5. Fructose-Bisphosphate Aldolase (FBA), EC 4.1.2.13
   D-Fructose 1,6-bisphosphate <-> Dihydroxyacetone phosphate + Glyceraldehyde 3-phosphate  (cytosol)
   Genes: 888812.3.889_5.peg

6. Triose-Phosphate Isomerase (TPI), EC 5.3.1.1
   Dihydroxyacetone phosphate <-> Glyceraldehyde 3-phosphate  (cytosol)
   Genes: 888812.3.1329_45.peg

7. glyceraldehyde-3-phosphate dehydrogenase (NADP+) irreversible (D_GLY3PRi)
   Glyceraldehyde 3-phosphate + H2O + NADP+ -> 3-Phospho-D-glycerate + 2 H+ + NADPH  (cytosol)
   Genes: HMPREF9384_RS04965

8. Phosphoglycerate Kinase (PGK), EC 2.7.2.3
   3-Phospho-D-glycerate + ATP <-> 3-Phospho-D-glyceroyl phosphate + ADP  (cytosol)
   Genes: 888812.3.302_30.peg

9. Glyceraldehyde-3-Phosphate Dehydrogenase (GAPD), EC 1.2.1.12, 1.2.1.59
   Glyceraldehyde 3-phosphate + NAD+ + phosphate <-> 3-Phospho-D-glyceroyl phosphate + H+ + NADH  (cytosol)

10. D-Glyceraldehyde-3-phosphate:NADP+ oxidoreductase(phosphorylating) (GAPD_NADP), EC 1.2.1.13, 1.2.1.59
   Glyceraldehyde 3-phosphate + NADP+ + phosphate <-> 3-Phospho-D-glyceroyl phosphate + H+ + NADPH  (cytosol)
   Genes: 888812.3.1238_12.peg

11. Phosphoglycerate Mutase (PGM), EC 5.4.2.1, 5.4.2.11, 5.4.2.12
   D-Glycerate 2-phosphate <-> 3-Phospho-D-glycerate  (cytosol)
   Genes: 888812.3.1157_33.peg

12. Fructose-Bisphosphatase (FBP), EC 3.1.3.11
   D-Fructose 1,6-bisphosphate + H2O -> D-Fructose 6-phosphate + phosphate  (cytosol)
   Genes: 888812.3.1518_9.peg

13. Glucose-6-Phosphate Isomerase (PGI), EC 5.3.1.9
   D-Glucose 6-phosphate <-> D-Fructose 6-phosphate  (cytosol)
   Genes: 888812.3.690_27.peg

14. Phosphoglucomutase (PGMT), EC 5.4.2.2, 5.4.2.5, 5.4.2.8
   D-Glucose 1-phosphate <-> D-Glucose 6-phosphate  (cytosol)
   Genes: WP_002912511.1 or HMPREF9384_RS02945

15. Salicin 6 phosphate glucohydrolase (6PHBG2), EC 3.2.1.86
   H2O + Salicin 6-phosphate -> 2-(Hydroxymethyl)phenol + beta-D-glucose 6-phosphate  (cytosol)
   Genes: (HMPREF9384_RS09035 or WP_023916817.1 or HMPREF9384_RS09115 or HMPREF9384_RS03190 or WP_002911197.1) or (HMPREF9384_RS03190 or WP_002911197.1 or HMPREF9384_RS09115 or HMPREF9384_RS09035 or WP_023916817.1)

16. Arbutin 6-phosphate glucohydrolase (AB6PGH), EC 3.2.1.86
   Arbutin 6-phosphate + H2O -> D-Glucose 6-phosphate + Hydroquinone  (cytosol)
   Genes: HMPREF9384_RS09115 or HMPREF9384_RS09035 or WP_023916817.1 or HMPREF9384_RS03190 or WP_002911197.1

17. Arbutin 6-phosphate glucohydrolase (AB6PGH2), EC 3.2.1.86
   Arbutin 6-phosphate + H2O -> beta-D-glucose 6-phosphate + Hydroquinone  (cytosol)
   Genes: (HMPREF9384_RS09115 or WP_023916817.1 or HMPREF9384_RS09035 or WP_002911197.1 or HMPREF9384_RS03190) or (WP_002911197.1 or HMPREF9384_RS03190 or WP_023916817.1 or HMPREF9384_RS09035 or HMPREF9384_RS09115)

18. Acetyl Coenzyme A Synthetase (ACS), EC 6.2.1.1
   Acetate + ATP + CoA -> Acetyl-CoA + AMP + Diphosphate  (cytosol)

19. pyruvate dehydrogenase (dihydrolipoamide) reversible (PDHbr), EC 2.3.1.12
   S-Acetyldihydrolipoamide + CoA <-> Acetyl-CoA + dihydrolipoamide  (cytosol)
   Genes: HMPREF9384_RS03230 or HMPREF9384_RS03070

20. pyruvate dehydrogenase (dihydrolipoamide dehydrogenase) (PDHc), EC 1.8.1.4
   dihydrolipoamide + NAD+ -> H+ + lipoamide + NADH  (cytosol)
   Genes: HMPREF9384_RS03245 or HMPREF9384_RS03075 or HMPREF9384_RS04720

21. alcohol dehydrogenase (ethanol) (ALCD2x), EC 1.1.1.1, 1.1.1.71
   Ethanol + NAD+ <-> Acetaldehyde + H+ + NADH  (cytosol)
   Genes: (HMPREF9384_RS08725 or HMPREF9384_RS06075 or WP_002898647.1 or WP_002896393.1 or HMPREF9384_RS04260 or HMPREF9384_RS08055) or (HMPREF9384_RS08055 or HMPREF9384_RS04260 or WP_002896393.1 or WP_002898647.1 or HMPREF9384_RS08725 or HMPREF9384_RS06075)

22. 6-phospho-beta-glucosidase (BGLA1), EC 3.2.1.86
   6-Phospho-beta-D-glucosyl-(1,4)-D-glucose + H2O -> D-Glucose 6-phosphate + D-glucose  (cytosol)
   Genes: (HMPREF9384_RS03190 or WP_002911197.1 or HMPREF9384_RS09035 or WP_023916817.1 or HMPREF9384_RS09115) or (WP_023916817.1 or HMPREF9384_RS09035 or HMPREF9384_RS09115 or WP_002911197.1 or HMPREF9384_RS03190)

23. aldose 1-epimerase (glucose), reversible (GALM1r), EC 5.1.3.3
   beta D-glucose <-> D-glucose  (cytosol)
   Genes: HMPREF9384_RS08085 or WP_002913174.1

24. Hexokinase (D-Glucose:ATP) (HEX1), EC 2.7.1.1, 2.7.1.2
   ATP + D-glucose -> ADP + D-Glucose 6-phosphate + H+  (cytosol)
   Genes: WP_002902862.1 or HMPREF9384_RS03460

25. Enolase (ENO), EC 4.2.1.11
   D-Glycerate 2-phosphate <-> H2O + Phosphoenolpyruvate  (cytosol)
   Genes: 888812.3.1357_3.peg

26. Pyruvate Kinase (PYK), EC 2.7.1.40
   ADP + H+ + Phosphoenolpyruvate -> ATP + Pyruvate  (cytosol)
   Genes: 888812.3.1318_36.peg

27. L-Lactate Dehydrogenase (LDH_L), EC 1.1.1.27
   L-lactate + NAD+ <-> H+ + NADH + Pyruvate  (cytosol)
   Genes: (HMPREF9384_RS02860 or DQM63_RS05915 [WP_002895436.1]) or (DQM63_RS05915 [WP_002895436.1] or HMPREF9384_RS02860)

28. Pyruvate,phosphate dikinase. (PPDK), EC 2.7.9.1
   ATP + phosphate + Pyruvate -> AMP + H+ + Phosphoenolpyruvate + Diphosphate  (cytosol)
   Genes: WP_002912329.1 or HMPREF9384_RS03630

29. phosphoenolpyruvate synthase (PPS), EC 2.7.9.2
   ATP + H2O + Pyruvate -> AMP + 2 H+ + Phosphoenolpyruvate + phosphate  (cytosol)
   Genes: WP_032913386.1 or WP_002912302.1

30. fructose-1-phosphate kinase (FRUK), EC 2.7.1.56
   ATP + D-Fructose 1-phosphate -> ADP + D-Fructose 1,6-bisphosphate + H+  (cytosol)
   Genes: ((WP_002913075.1 or HMPREF9384_RS00685) and (WP_002912353.1 or HMPREF9384_RS03500)) or (WP_002912292.1 or HMPREF9384_RS03840)

31. glucose-1-phosphate adenylyltransferase (GLGC), EC 2.7.7.27
   ATP + D-Glucose 1-phosphate + H+ -> ADP alpha-D-glucoside(2-) + Diphosphate  (cytosol)
   Genes: HMPREF9384_RS04950 and (HMPREF9384_RS04955 or WP_002912070.1)

32. ATPD-glucose 6-phosphotransferase (HEXb), EC 2.7.1.1
   ATP + beta D-glucose -> ADP + beta-D-glucose 6-phosphate + H+  (cytosol)
   Genes: WP_002902862.1 or HMPREF9384_RS03460

33. Phosphofructokinase (PFK_2), EC 2.7.1.11
   ATP + D-Tagatose 6-phosphate -> ADP + H+ + D-Tagatose 1,6-biphosphate  (cytosol)
   Genes: ((HMPREF9384_RS03500 or WP_002912353.1) and (HMPREF9384_RS00685 or WP_002913075.1)) or HMPREF9384_RS04565 or (HMPREF9384_RS03840 or WP_002912292.1)

Genes: WP_002911197.1, HMPREF9384_RS03190, WP_023916817.1, HMPREF9384_RS09035, HMPREF9384_RS09115, HMPREF9384_RS08725, HMPREF9384_RS06075, WP_002898647.1, WP_002896393.1, HMPREF9384_RS04260, HMPREF9384_RS08055, HMPREF9384_RS04965, 888812.3.1357_3.peg, 888812.3.889_5.peg, 888812.3.1518_9.peg, WP_002913075.1, HMPREF9384_RS00685, WP_002912353.1, HMPREF9384_RS03500, WP_002912292.1, HMPREF9384_RS03840, HMPREF9384_RS07590, WP_032913349.1, HMPREF9384_RS08085, WP_002913174.1, 888812.3.1238_12.peg, HMPREF9384_RS04950, HMPREF9384_RS04955, WP_002912070.1, WP_002902862.1, HMPREF9384_RS03460, HMPREF9384_RS02860, DQM63_RS05915, HMPREF9384_RS03230, HMPREF9384_RS03070, HMPREF9384_RS03245, HMPREF9384_RS03075, HMPREF9384_RS04720, 888812.3.1317_22.peg, HMPREF9384_RS04565, 888812.3.690_27.peg, 888812.3.302_30.peg, 888812.3.1157_33.peg, WP_002912511.1, HMPREF9384_RS02945, WP_002912329.1, HMPREF9384_RS03630, WP_032913386.1, WP_002912302.1, 888812.3.1318_36.peg, 888812.3.1329_45.peg